One subsystem of Reduced_model_CF_ZeLa_P6_Bio148 (LewisLabUCSD/iCHO3K), a genome-scale metabolic model of an organism or community that the file does not name: 19 reactions and 25 genes.

1. Fucokinase, EC 2.7.1.52
   atp c10h12n5o13p3 + l-fucose -> H+ + adp c10h12n5o10p2 + l-fucose 1-phosphate  (cytosol)
   Genes: Fcsk

2. fucose-1-phosphate guanylyltransferase, EC 2.7.7.30
   H+ + gtp c10h12n5o14p3 + l-fucose 1-phosphate <-> diphosphate + gdp-l-fucose  (cytosol)
   Genes: Fpgt

3. hexokinase (D-mannose:ATP), EC 2.7.1.1, 2.7.1.7
   atp c10h12n5o13p3 + d-mannose -> H+ + adp c10h12n5o10p2 + d-mannose 6-phosphate  (cytosol)
   Genes: Gck or Hk1 or Hk2 or Hk3 or Hkdc1

4. mannose-6-phosphate isomerase, EC 5.3.1.8
   d-mannose 6-phosphate <-> d-fructose 6-phosphate  (cytosol)
   Genes: Mpi

5. phosphofructokinase (UTP-dependent)
   Uridine 5'-triphosphate + d-fructose 6-phosphate -> H+ + d-fructose 1,6-bisphosphate + udp c9h11n2o12p2  (cytosol)
   Genes: Pfkp or Pfkl or Pfkm or (Pfkp and Pfkl) or (Pfkp and Pfkm) or (Pfkm and Pfkl)

6. 6-phosphofructo-2-kinase, EC 2.7.1.105
   atp c10h12n5o13p3 + d-fructose 6-phosphate -> H+ + adp c10h12n5o10p2 + d fructose 2 6 bisphosphate c6h10o12p2  (cytosol)
   Genes: Pfkfb1 or Pfkfb3 or Pfkfb4 or Pfkfb2

7. Fructose-2,6-bisphosphate 2-phosphatase, EC 3.1.3.46
   h2o + d fructose 2 6 bisphosphate c6h10o12p2 -> phosphate + d-fructose 6-phosphate  (cytosol)
   Genes: Pfkfb1 or Pfkfb3 or Pfkfb4 or Pfkfb2 or Tigar

8. phosphomannomutase, EC 5.4.2.8
   d-mannose 1-phosphate <-> d-mannose 6-phosphate  (cytosol)
   Genes: Pmm2 or Pmm1

9. mannose-1-phosphate guanylyltransferase (GDP), EC 2.7.7.22
   H+ + gdp c10h12n5o11p2 + d-mannose 1-phosphate -> phosphate + gdp-d-mannose  (cytosol)
   Genes: Gmppa or Gmppb

10. GDP-D-mannose dehydratase, EC 4.2.1.47
   gdp-d-mannose -> h2o + gdp-4-dehydro-6-deoxy-d-mannose  (cytosol)
   Genes: Gmds

11. GTP:alpha-D-mannose-1-phosphate guanylyltransferase Fructose and mannose metabolism EC:2.7.7.13
   H+ + gtp c10h12n5o14p3 + d-mannose 1-phosphate -> diphosphate + gdp-d-mannose  (cytosol)
   Genes: Gmppa or Gmppb

12. Glycolysis / Glyconeogenesis EC:2.7.1.1
   itp c10h11n4o14p3 + d-mannose -> H+ + idp c10h11n4o11p2 + d-mannose 6-phosphate  (cytosol)
   Genes: Hk1 or Hk2 or Hk3

13. Glycolysis / Glyconeogenesis EC:2.7.1.1
   datp c10h12n5o12p3 + d-mannose -> H+ + dadp c10h12n5o9p2 + d-mannose 6-phosphate  (cytosol)
   Genes: Hk1 or Hk2 or Hk3

14. D-sorbitol reductase, EC 1.1.1.19, 1.1.1.2, 1.1.1.21
   H+ + NADPH + d-glucose -> NADP+ + Sorbitol  (cytosol)
   Genes: Akr1a1 or Akr1b1

15. D-sorbitol dehydrogenase (D-fructose producing), EC 1.1.1.14, 1.1.1.15
   NAD+ + Sorbitol -> H+ + NADH + d-fructose  (cytosol)
   Genes: Sord

16. hexokinase (D-fructose:ATP), EC 2.7.1.1, 2.7.1.4
   atp c10h12n5o13p3 + d-fructose -> H+ + adp c10h12n5o10p2 + d-fructose 6-phosphate  (cytosol)
   Genes: Gck or Hk1 or Hk2 or Hk3 or Hkdc1

17. Glycolysis / Glyconeogenesis EC:2.7.1.1
   itp c10h11n4o14p3 + d-fructose -> H+ + d-fructose 6-phosphate + idp c10h11n4o11p2  (cytosol)
   Genes: Hk1 or Hk2 or Hk3

18. Glycolysis / Glyconeogenesis EC:2.7.1.1
   datp c10h12n5o12p3 + d-fructose -> H+ + d-fructose 6-phosphate + dadp c10h12n5o9p2  (cytosol)
   Genes: Hk1 or Hk2 or Hk3

19. triokinase, EC 2.7.1.28
   atp c10h12n5o13p3 + d-glyceraldehyde -> H+ + adp c10h12n5o10p2 + glyceraldehyde 3-phosphate  (cytosol)
   Genes: Tkfc

Genes: Pfkp, Pfkl, Pfkm, Fpgt, Pfkfb1, Pfkfb3, Pfkfb4, Pfkfb2, Tigar, Fcsk, Gmds, Gck, Hk1, Hk2, Hk3, Hkdc1, Gmppa, Gmppb, Mpi, Pmm2, Pmm1, Sord, Akr1a1, Akr1b1, Tkfc

Subsystem: FRUCTOSE AND MANNOSE METABOLISM